Bacterial secretion system - Salmonella enterica subsp. enterica serovar Schwarzengrund
KEGG pathway sew03070
Organism: Salmonella enterica subsp. enterica serovar Schwarzengrund (Prokaryotes > Bacteria > Enterobacteria > Salmonella)
The steps and any description are KEGG's general ones. This genome's genes are matched to them by orthology.
Class: Environmental Information Processing > Membrane transport

## Genes
- SeSA_A3372: outer membrane protein TolC [K12340]
- eprI (SeSA_A1502): type III secretion apparatus needle protein [K03221]
- eprI (SeSA_A3026): type III secretion apparatus needle protein [K03221]
- SeSA_A1491: type III secretion outer membrane pore, YscC/HrcC family [K03219]
- SeSA_A1505: type III secretion apparatus lipoprotein, YscJ/HrcJ family [K03222]
- epaP (SeSA_A1515): type III secretion apparatus protein, YscR/HrcR family [K03226]
- SeSA_A1516: secretion system apparatus protein SsaS [K03227]
- epaR (SeSA_A1517): type III secretion apparatus protein SpaR/YscT/HrcT [K03228]
- SeSA_A1518: secretion system apparatus protein SsaU [K03229]
- SeSA_A3049: invasion protein InvA [K03230]
- SeSA_A1510: secretion system apparatus SsaV [K03230]
- SeSA_A1511: type III secretion apparatus H+-transporting two-sector ATPase [K03224; EC 7.4.2.8]
- epaO (SeSA_A3044): type III secretion apparatus protein, YscQ/HrcQ family [K03225]
- epaO (SeSA_A1514): type III secretion apparatus protein, YscQ/HrcQ family [K03225]
- secD (SeSA_A0466): protein-export membrane protein SecD [K03072]
- secF (SeSA_A0467): protein-export membrane protein SecF [K03074]
- secE (SeSA_A4357): preprotein translocase subunit secE [K03073]
- secG (SeSA_A3482): preprotein translocase, SecG subunit [K03075]
- secY (SeSA_A3616): preprotein translocase, SecY subunit [K03076]
- yajC (SeSA_A0465): preprotein translocase, YajC subunit [K03210]
- SeSA_A4054: inner membrane protein OxaA [K03217]
- secA (SeSA_A0152): preprotein translocase, SecA subunit [K03070; EC 7.4.2.8]
- ftsY (SeSA_A3763): signal recognition particle-docking protein FtsY [K03110]
- secB (SeSA_A3900): protein-export chaperone SecB [K03071]
- ffh (SeSA_A2873): signal recognition particle protein [K03106; EC 3.6.5.4]
- SeSA_A4181: Sec-independent protein translocase protein TatA [K03116]
- SeSA_A4182: Sec-independent protein translocase protein TatB [K03117]
- tatC (SeSA_A4183): twin arginine-targeting protein translocase TatC [K03118]
- SeSA_A0791: twin arginine-targeting protein translocase, TatA/E family [K03425]
- SeSA_B0106: type IV secretory pathway VirB1 component [K03194]
- SeSA_B0107: conjugal transfer protein TrbC [K03197]
- SeSA_B0109: TriD protein [K03200]
- virB9 (SeSA_B0114): P-type conjugative transfer protein VirB9 [K03204]
- SeSA_B0111: TriE protein [K03201]
- SeSA_B0113: TriG protein [K03203]
- SeSA_B0115: TriI protein [K03195]
- SeSA_B0108: TriC protein [K03199; EC 7.4.2.8]
- virB1 (SeSA_B0116): P-type DNA transfer ATPase VirB11 [K03196; EC 7.4.2.8]
- SeSA_A0322: Rhs-family protein [K11904]
- SeSA_A3308: putative cytoplasmic protein [K11903]
- SeSA_A0311: hemolysin-coregulated protein [K11903]
- SeSA_A0308: hemolysin-coregulated protein [K11903]
- SeSA_A0312: type VI secretion lipoprotein, family [K11906]
- icmF (SeSA_A0318): type VI secretion protein IcmF [K11891]
- SeSA_A0314: SciP protein [K11892]
- clpV (SeSA_A0303): type VI secretion ATPase, ClpV1 family [K11907]
